NAD and NADP cofactor biosynthesis global in Streptococcus pyogenes M1 GAS
Subsystem of Streptococcus pyogenes M1 GAS SEED model (ModelSEED/ProjectNotebooks), a genome-scale metabolic model of Streptococcus pyogenes M1 GAS. It holds 7 reactions and 7 genes.

1. ADPribose ribophosphohydrolase (rxn00775), EC 3.6.1.13
   H2O + ADPribose -> AMP + ribose-5-phosphate  (cytosol)
   Genes: peg.319

2. ATP:NAD+ 2'-phosphotransferase (rxn00077), EC 2.7.1.23
   ATP + NAD <-> NADP + ADP  (cytosol)
   Genes: peg.857

3. Nicotinamide amidohydrolase (rxn00938), EC 3.5.1.19
   H2O + Nicotinamide -> NH3 + Niacin  (cytosol)
   Genes: peg.1368

4. Nicotinate D-ribonucleotide:pyrophosphate phosphoribosyltransferase (rxn01265), EC 2.4.2.11
   PPi + Nicotinate ribonucleotide <-> H+ + PRPP + Niacin  (cytosol)
   Genes: peg.1275

5. Nicotinate-nucleotide:pyrophosphate phosphoribosyltransferase (rxn02402), EC 2.4.2.19
   2 H+ + PRPP + Quinolinate -> CO2 + PPi + Nicotinate ribonucleotide  (cytosol)
   Genes: peg.150

6. ATP:nicotinamide-nucleotide adenylyltransferase (rxn02155), EC 2.7.7.1
   ATP + Nicotinate ribonucleotide <-> PPi + Deamido-NAD  (cytosol)
   Genes: peg.226

7. Deamino-NAD+:ammonia ligase (AMP-forming) (rxn00138), EC 6.3.1.5
   ATP + NH3 + Deamido-NAD -> NAD + PPi + AMP  (cytosol)
   Genes: peg.1274

Genes: peg.1275, peg.319, peg.150, peg.1274, peg.857, peg.226, peg.1368